One subsystem of Model Exported from COBRA Toolbox (emilpaulitz/PCM), a genome-scale metabolic model of an organism or community that the file does not name: 3 reactions and 1 gene.

reaction | equation | compartment | EC | gene rule | PMID
S-adenosyl-L-homocysteine hydrolase | H2O, water + Adenosylhomocysteine + 0.448082 prot_standard → Adenosine + Homocysteine | chloroplast | 3.13.2.1 | - | -
5-Methyltetrahydropteroyltri-L-glutamate:L-homocysteine S-methyltransferase | 5-Methyltetrahydropteroyltri-L-glutamate + Homocysteine + 35.1426 prot_G01536 → L-Methionine + Tetrahydropteroyltri-L-glutamate | chloroplast | 2.1.1.14 | ATAre_2_5G28340 | -
ATP:L-methionine S-adenosyltransferase | H2O, water + Adenosine 5-triphosphate + L-Methionine + 0.448082 prot_standard → Orthophosphate + Diphosphate, Pyrophosphate + S-Adenosylmethionine | chloroplast | 2.5.1.6 | - | -

Subsystem: MetaCyc:S-adenosyl-L-methionine salvage II